679190.3 (emmamglass/bacterialvaginosis_interactions), a genome-scale metabolic model of Hoylesella buccalis ATCC 35310: subsystems with one or two reactions
The model file names no subsystems; reactions are grouped by the subsystem or pathway that their identifiers have in BiGG, VMH, KEGG or MetaCyc, so a group may be only a fragment of its pathway.
Identifiers like lrs:PX52LOC_03356 are KEGG genes, often of other species, which seem to stand in for this genome's matching genes.

lactose degradation II
1. 3-Ketolactose Hydrolase, EC 3.2.1.23
   3-Ketolactose + H2O <=> 3-Keto-beta-D-galactose + beta-D-Glucose  (cytosol)
   Genes: lrs:PX52LOC_03356 or peo:AS203_11260 or alus:STSP2_02529 or tth:TT_P0220 or peo:AS203_11800

Drug metabolism - cytochrome P450
1. 4-Glutathionyl Cyclophosphamide Hydrolase, EC 2.5.1.18
   Aldophosphamide + GSH <=> 4-Glutathionyl cyclophosphamide + H2O  (cytosol)
   Genes: ges:VT84_03795

Ether lipid metabolism
1. Plasmenylethanolamine ethanolamine phosphohydrolase, EC 3.1.4.3
   Plasmenylethanolamine + H2O <=> 1-Alkenyl-2-acylglycerol + H+ + Phosphoethanolamine  (cytosol)
   Genes: nbe:Back2_25320
2. R07385, EC 3.1.4.4
   H2O + Plasmenylethanolamine <=> 2-Acyl-1-(1-alkenyl)-sn-glycero-3-phosphate + H+ + Aminoethanol  (cytosol)
   Genes: pox:MB84_26790

Cyanoamino acid metabolism
1. (R)-Prunasin beta-D-glucohydrolase, EC 3.2.1.118
   H2O + (R)-Prunasin <=> Mandelonitrile + ALPHA-D-GLUCOSE  (cytosol)
   Genes: bvs:BARVI_10635 or boa:Bovatus_04381 or bcel:BcellWH2_04481 or bun:Bun01g_04100 or pru:PRU_1956 or pary:A4V02_09075
2. amygdalin beta-glucosidase, EC 3.2.1.117
   (R)-Prunasin + ALPHA-D-GLUCOSE <=> (R)-Amygdalin + H2O  (cytosol)
   Genes: bvs:BARVI_10635 or boa:Bovatus_04381 or bcel:BcellWH2_04481 or bun:Bun01g_04100 or pru:PRU_1956 or pary:A4V02_09075

N-Glycan biosynthesis
1. GDPmannose:dolichyl-phosphate O-beta-D-mannosyltransferase, EC 2.4.1.83
   Dolichyl phosphate + H+ + GDP-mannose <=> Dolichyl phosphate D-mannose + GDP  (cytosol)
   Genes: art:Arth_2187 or sphe:GFH32_07220 or peo:AS203_09795 or hum:DVJ78_07645 or alq:C7Y71_005415

Styrene degradation
1. rxn03704, EC 1.13.11.2
   O2 + 3-Vinylcatechol => 2-Hydroxy-6-oxoocta-2,4,7-trienoate + H+  (cytosol)
   Genes: sdj:NCTC13534_00262
2. Acrylamidase, EC 3.5.1.4
   Acrylamide + H2O => Acrylate + NH3  (cytosol)
   Genes: lagg:B0E33_10030

Xylene degradation
1. 4-Methylcatechol:oxygen 2,3-oxidoreductase(decyclizing), EC 1.13.11.2
   4-Methylcatechol + O2 => 2-Hydroxy-5-methyl-cis,cis-muconic semialdehyde + H+  (cytosol)
   Genes: sdj:NCTC13534_00262
2. 3-Methylcatechol:oxygen 2,3-oxidoreductase(decyclizing), EC 1.13.11.2
   3-Methylcatechol + O2 => 2-Hydroxy-6-oxo-hept-2,4-dienoate + H+  (cytosol)
   Genes: sdj:NCTC13534_00262

Benzoate degradation
1. Catechol:oxygen 2,3-oxidoreductase(decyclizing), EC 1.13.11.2
   Catechol + O2 => 2-Hydroxymuconic semialdehyde + H+  (cytosol)
   Genes: sdj:NCTC13534_00262
2. 2,3-dihydroxybenzenesulfonate 2,3-dioxygenase, EC 1.13.11.2
   3-Sulfocatechol + H2O + O2 => Sulfite + 2-Hydroxymuconate + 2 H+  (cytosol)
   Genes: sdj:NCTC13534_00262

Tyrosine metabolism
1. 3-Fumarylpyruvate Fumarylhydrolase, EC 3.7.1.-, 3.7.1.20, 3.7.1.5
   3-Fumarylpyruvate + H2O => Pyruvate + Fumarate + H+  (cytosol)
   Genes: bfb:VU15_18020

Propanoate metabolism
1. PTAALT-RXN, EC 2.3.1.-, 2.3.1.222, 2.3.1.8
   Propionyl-CoA + Phosphate <=> Propionyl phosphate + CoA  (cytosol)
   Genes: peo:AS203_00185
2. ATP:propanoate phosphotransferase, EC 2.7.2.1, 2.7.2.15
   Propionate + ATP <=> ADP + Propionyl phosphate  (cytosol)
   Genes: peo:AS203_00190

Ascorbate and aldarate metabolism
1. L-Gulono-1,4-lactone lactonohydrolase, EC 3.1.1.17, 3.1.1.25
   L-Gulonolactone + H2O <=> Gulonate + H+  (cytosol)
   Genes: psl:Psta_4204 or add:HUW48_06260

Caprolactam degradation
1. epsilon-Caprolactone lactonohydrolase, EC 3.1.1.-, 3.1.1.17
   2-Oxepanone + H2O => 6-Hydroxyhexanoate + H+  (cytosol)
   Genes: psl:Psta_4204 or add:HUW48_06260 or lmoi:VV02_16325
2. N-cyclohexylformamide hydro-lyase, EC 4.2.1.103
   N-Cyclohexylformamide + H+ <=> Cyclohexyl isocyanide + H2O  (cytosol)
   Genes: bma:BMAA0232

Butanoate metabolism
1. Atp:Butanoate 1-Phosphotransferase, EC 2.7.2.7
   Butyrate + ATP <=> Butanoylphosphate + ADP  (cytosol)
   Genes: pru:PRU_2349
2. Butanoyl-Coa:Phosphate Butanoyltransferase, EC 2.3.1.19
   Butyryl-CoA + Phosphate <=> Butanoylphosphate + CoA  (cytosol)
   Genes: pmz:HMPREF0659_A5763

Arachidonic acid metabolism
1. Glutathione: 15-HPETE oxidoreductase, EC 1.11.1.9
   15(S)-HPETE + 2 GSH => Oxidized glutathione + 15(S)-HETE + H2O  (cytosol)
   Genes: pru:PRU_1347 or dori:FH5T_16705
2. Glutathione: 5-HPETE oxidoreductase, EC 1.11.1.9
   5(S)-HPETE + 2 GSH => 5-HETE + H2O + Oxidized glutathione  (cytosol)
   Genes: pru:PRU_1347 or dori:FH5T_16705

Limonene and pinene degradation
1. Perillyl-alcohol:NAD+ oxidoreductase, EC 1.1.1.144
   Perillyl alcohol + NAD <=> Perillaldehyde + NADH + H+  (cytosol)
   Genes: ag:AAC25032
2. 4-isopropenyl-7-methyloxepan-2-one lactonohydrolase, EC 3.1.1.83
   (4S,7R)-4-Isopropenyl-7-methyl-2-oxo-oxepanone + H2O => (3S)-6-Hydroxy-3-isopropenyl-heptanoate + H+  (cytosol)
   Genes: lmoi:VV02_16325

Butirosin and neomycin biosynthesis
1. FMNH2:NAD+ oxidoreductase, EC 1.5.1.-, 1.5.1.29, 1.5.1.39
   FMNH2 + NAD <=> FMN + NADH + H+  (cytosol)
   Genes: pdt:Prede_2711 or afn:Acfer_0191
2. FMN reductase, EC 1.5.1.-, 1.5.1.29, 1.5.1.38
   NADPH + FMN + H+ <=> NADP + FMNH2  (cytosol)
   Genes: pdt:Prede_2711 or afn:Acfer_0191

Sulfur metabolism
1. Phosphoadenylyl-Sulfate Reductase (Thioredoxin), EC 1.8.4.8
   3-phosphoadenylylsulfate + trdrd <=> Adenosine 3-5-bisphosphate + H+ + Sulfite + trdox  (cytosol)
   Genes: lre:Lreu_0829
2. 3'-Phospho-5'-Adenylyl Sulfate 3'-Phosphohydrolase, EC 3.1.3.7
   H2O + 3-phosphoadenylylsulfate => Phosphate + APS  (cytosol)
   Genes: peo:AS203_08690

Tryptophan metabolism
1. 2-Aminomuconate Aminohydrolase, EC 3.5.99.5
   o-Aminomuconate + H2O => 4-Oxalocrotonate + NH3  (cytosol)
   Genes: wma:WM2015_1462
2. Indole Acetamide Hydrolase, EC 3.5.1.4
   Indole-3-acetamide + H2O => Indoleacetate + NH3  (cytosol)
   Genes: lagg:B0E33_10030

Rapoport-Luebering glycolytic shunt
1. Mipp1, EC 3.1.3.80
   DPG + H2O <=> Phosphate + 2-Phospho-D-glycerate  (cytosol)
   Genes: fpp:FPB0191_00112

Valine, leucine and isoleucine biosynthesis
1. 2-Isopropylmalate Synthase, EC 2.3.3.13, 4.1.3.12
   3-Methyl-2-oxobutanoate + H2O + Acetyl-CoA => 2-Isopropylmalate + CoA + H+  (cytosol)
   Genes: cbe:Cbei_2175

Biosynthesis of unsaturated fatty acids
1. rxn07573, EC 1.1.1.-
   3-Oxostearoyl-CoA + NADPH + H+ <=> 3-Hydroxystearoyl-CoA + NADP  (cytosol)
   Genes: emg:BBD33_15380 or pdt:Prede_2095

enterobacterial common antigen biosynthesis
1. Udp-N-Acetyl-D-Glucosamine:Undecaprenyl-Phosphate N-Acetyl-D-Glucosamine Phosphotransferase, EC 2.7.8.33
   UDP-N-acetylglucosamine + Undecaprenylphosphate <=> Undecaprenyl diphospho N-acetyl-glucosamine + UMP  (cytosol)
   Genes: ffa:FFWV33_16615 or gur:Gura_3046

dTDP-3-acetamido-alpha-D-fucose biosynthesis
1. Dtdp-4-Dehydro-6-Deoxy-Alpha-D-Glucopyranose:Dtdp-3-Dehydro-6-Deoxy-Alpha-D-Galactopyranose Isomerase, EC 5.3.2.3
   dTDP-4-oxo-6-deoxy-D-glucose <=> TDP-3-keto-6-deoxy--alphaD-galactose  (cytosol)
   Genes: ag:AAS55720
2. Dtdp-3-Amino-3,6-Dideoxy-Alpha-D-Galactopyranose:2-Oxoglutarate Aminotransferase, EC 2.6.1.90
   dTDP-3-amino-3,6-dideoxy-alpha-D-galactopyranose + 2-Oxoglutarate <=> TDP-3-keto-6-deoxy--alphaD-galactose + L-Glutamate  (cytosol)
   Genes: ag:AAS55722

Fluorobenzoate degradation
1. 5-fluoromuconolactone lactonohydrolase, EC 3.1.1.45
   5-Fluoromuconolactone + H2O <=> F- + 2 H+ + Maleylacetate  (cytosol)
   Genes: thc:TCCBUS3UF1_17280
2. 4-fluoromuconolactone lactonohydrolase, EC 3.1.1.45
   4-Fluoromuconolactone + H2O <=> 2 H+ + F- + Maleylacetate  (cytosol)
   Genes: thc:TCCBUS3UF1_17280

Polycyclic aromatic hydrocarbon degradation
1. Cis-4,5-Dihydroxycyclohexa-1(6),2-Diene-1,2-Dicarboxylate:Nad+ Oxidoreductase, EC 1.3.1.64
   Phthalate-4,5-cis-dihydrodiol + NAD => 4,5-Dihydroxyphthalate + NADH + H+  (cytosol)
   Genes: chrb:DK843_20170

molybdenum cofactor biosynthesis
1. Adenylyl-Molybdopterin:Molybdate Molybdate Transferase (Amp-Forming), EC 2.10.1.1
   Molybdate + 5'-O-{[({[(5aR,8R,9aR)-2-amino-4-oxo-6-sulfanyl-7-sulfido-3,5,5a,8,9a,10-hexahydro-4H-pyrano[3,2-g]pteridin-8-yl]methoxy}phosphinato)oxy]phosphinato}adenosine + H+ <=> Mo-molybdopterin + H2O + AMP  (cytosol)
   Genes: aai:AARI_04680 or iva:Isova_2221

Glycosphingolipid biosynthesis - ganglio series
1. N-Acetyl-D-galactosaminyl-(N-acetylneuraminyl)-D-galactosyl-D- glucosylceramide N-acetylhexosaminohydrolase, EC 3.2.1.52
   GM2 + H2O <=> N-Acetyl-beta-D-galactosamine + GM3  (cytosol)
   Genes: pro:HMPREF0669_00654 or bvu:BVU_4138 or gdj:Gdia_1396 or smb:smi_1537 or aswu:HUW51_05890 or bcac:CGC64_08295

superpathway of (Kdo)2-lipid A biosynthesis
1. D-Arabinose-5-Phosphate Aldose-Ketose-Isomerase, EC 5.3.1.13
   D-Ribulose5-phosphate <=> D-Arabinose5-phosphate  (cytosol)
   Genes: pro:HMPREF0669_00438

D-Alanine metabolism
1. ALAR, EC 5.1.1.1
   L-Alanine <=> D-Alanine  (cytosol)
   Genes: aps:CFPG_122
2. ALAALAr, EC 6.3.2.4
   ATP + 2 D-Alanine => ADP + Phosphate + H+ + Ala-Ala  (cytosol)
   Genes: peo:AS203_00410 or hhy:Halhy_2387

Biosynthesis of ansamycins
1. 1-deoxy-1-imino-D-erythrose 4-phosphate synthase, EC 2.2.1.1
   Aminofructose 6-phosphate + ribose-5-phosphate <=> Iminoerythrose 4-phosphate + Sedoheptulose7-phosphate  (cytosol)
   Genes: peo:AS203_09155

Carbon fixation in photosynthetic organisms
1. Transketolase, Putative, EC 2.2.1.1
   D-fructose-6-phosphate + Glyceraldehyde3-phosphate <=> D-Erythrose4-phosphate + D-Xylulose5-phosphate  (cytosol)
   Genes: peo:AS203_09155
2. Sedoheptulose 1,7-Bisphosphate D-Glyceraldehyde-3-Phosphate-Lyase, EC 4.1.2.-, 4.1.2.13
   Glycerone-phosphate + D-Erythrose4-phosphate <=> Sedoheptulose 1,7-bisphosphate  (cytosol)
   Genes: peo:AS203_01630

Penicillin and cephalosporin biosynthesis
1. Penicillin amidohydrolase, EC 3.5.1.11
   Penam + H2O <=> 6-Aminopenicillanate + Carboxylic acid  (cytosol)
   Genes: talb:FTW19_10555

Phosphonate and phosphinate metabolism
1. Phosphonoacetate phosphonohydrolase, EC 3.11.1.2
   Fosfonet + H2O => Phosphate + Acetate + H+  (cytosol)
   Genes: sphx:E5675_16840

pyruvate fermentation to acetate and lactate I
1. Pyruvate Dehydrogenase, EC 1.2.1.-, 1.2.1.M10, 1.2.4.1
   NAD + CoA + Pyruvate <=> NADH + CO2 + Acetyl-CoA  (cytosol)
   Genes: tlt:OCC_03352 or peo:AS203_07195

Chloroalkane and chloroalkene degradation
1. Reduced Ferredoxin:Acetylene Oxidoreductase (Atp-Hydrolysing), EC 1.18.6.1
   Ethyne + H2O + ATP + H+ + Reducedferredoxin <=> Ethylene + ADP + Phosphate + Oxidizedferredoxin  (cytosol)
   Genes: mvn:Mevan_1152 or csq:CSCA_0915

superpathway of cytosolic glycolysis (plants), pyruvate dehydrogenase and TCA cycle
1. 2-Oxoglutarate dehydrogenase complex, EC 1.2.1.M9, 1.2.4.2, 1.8.1.4
   NAD + CoA + 2-Oxoglutarate <=> NADH + CO2 + Succinyl-CoA  (cytosol)
   Genes: peo:AS203_07195

Kdo transfer to lipid IVA III (Chlamydia)
1. Cmp-3-Deoxy-D-Manno-Oct-2-Ulosonate:(Kdo)2-Lipid Iva 3-Deoxy-D-Manno-Oct-2-Ulosonate Transferase [(2->8) Glycosidic Bond-Forming], EC 2.4.99.14
   CMP-KDO + kdo2-lipid iva <=> Kdo3-lipid IVA + CMP + H+  (cytosol)
   Genes: poc:NCTC13071_02495

cyanate degradation
1. Carbonic acid hydro-lyase, EC 4.2.1.1
   H+ + H2CO3 <=> H2O + CO2  (cytosol)
   Genes: pmz:HMPREF0659_A6619

C5-Branched dibasic acid metabolism
1. Itaconate--CoA ligase (ADP-forming), EC 6.2.1.5
   Itaconate + ATP + CoA <=> Itaconyl-CoA + ADP + Phosphate  (cytosol)
   Genes: peo:AS203_11990 or peo:AS203_11995

beta-Alanine metabolism
1. Propanoyl-Coa:(Acceptor) 2,3-Oxidoreductase, EC 1.3.99.3
   Acrylyl-CoA + FADH2 => FAD + Propionyl-CoA  (cytosol)
   Genes: lkm:EFP84_03675

superpathway of seleno-compound metabolism
1. O3-Acetyl-L-serine acetate-lyase (adding hydrogen sulfide), EC 2.5.1.47
   O-Acetyl-L-serine + Selenide <=> Selenocysteine + Acetate  (cytosol)
   Genes: pfla:Pflav_073950 or pdt:Prede_0975

capsaicin biosynthesis
1. rxn41088_c
   Isobutyryl-CoA + 9 NADPH + 8 H+ + 2 Malonyl-acyl-carrierprotein- <=> (E)-8-methyl-6-nonenoate + 5 H2O + 9 NADP + CoA + 2 ACP  (cytosol)
2. RXN-8926
   3 H2O + H+ + Isobutyryl-CoA + 2 Malonyl-acyl-carrierprotein- <=> 4 O2 + CoA + 2 ACP + (E)-8-methyl-6-nonenoate  (cytosol)

iron reduction and absorption
1. RXN-9458.ce
   2 Fe2+ [extracellular] <=> 2 Fe2+ [cytosol]

nitrite-dependent anaerobic methane oxidation
1. R09996
   2 NO <=> O2 + N2  (cytosol)

hypotaurine degradation
1. rxn42436_c, EC 2.6.1.77
   Hypotaurine + Pyruvate <=> 2-sulfinoacetaldehyde + L-Alanine  (cytosol)
2. rxn44232_c
   2-sulfinoacetaldehyde + H2O <=> Acetaldehyde + Sulfite  (cytosol)

archaetidylserine and archaetidylethanolamine biosynthesis
1. rxn45744_c
   (2S)-2,3-bis{[(3R,7R,11R)-3,7,11,15-tetramethylhexadecyl]oxy}propyl phosphate + 16 Oxidized-ferredoxins <=> 2,3-Bis-O-(geranylgeranyl)glycerol 1-phosphate + 16 H+ + 16 Reduced-ferredoxins  (cytosol)
2. rxn46348_c, EC 1.3.1.101
   8 NAD(P)+ + (2S)-2,3-bis{[(3R,7R,11R)-3,7,11,15-tetramethylhexadecyl]oxy}propyl phosphate <=> 8 H+ + 2,3-Bis-O-(geranylgeranyl)glycerol 1-phosphate + 8 NADH-P-OR-NOP  (cytosol)

Flavonoid biosynthesis
1. Malonyl-CoA:4-Coumaroyl-CoA malonyltransferase(cyclizing), EC 2.3.1.74
   2 H+ + 3 Malonyl-CoA + 4-Coumaroyl-CoA => Isosalipurpol + 4 CoA + 3 CO2  (cytosol)

indole-3-acetate degradation
1. Anthranilate Hydroxylase, EC 1.14.12.1
   NADH-P-OR-NOP + O2 + 3 H+ + Anthranilate <=> NAD(P)+ + CO2 + NH3 + Catechol  (cytosol)

fructoselysine and psicoselysine degradation
1. rxn11510, EC 2.7.1.-, 2.7.1.218
   fructoselysine + ATP <=> Fructoselysine 6-phosphate + ADP + H+  (cytosol)

nitrogen fixation II (flavodoxin)
1. Reduced Flavodoxin:Dinitrogen Oxidoreductase (Atp-Hydrolysing), EC 1.19.6.1
   H2O + ATP + 7 H+ + N2 + 6 Reduced-flavodoxins <=> ADP + Phosphate + 2 NH3 + 6 Oxidized-flavodoxins  (cytosol)

purine nucleobases degradation I (anaerobic)
1. rxn47906_c, EC 1.21.4.2
   H2O + NH3 + Acetylphosphate + Ox-Thioredoxin <=> Phosphate + Glycine + H+ + Red-Thioredoxin  (cytosol)

sedoheptulose bisphosphate bypass
1. ATP:Sedoheptulose 7-phosphate 1-phosphotransferase, EC 2.7.1.11
   ATP + Sedoheptulose7-phosphate <=> ADP + H+ + Sedoheptulose 1,7-bisphosphate  (cytosol)

poly(ribitol phosphate) wall teichoic acid biosynthesis I (B. subtilis)
1. Udp-N-Acetyl-D-Mannosamine:N-Acetyl-Beta-D-Glucosaminyldiphosphoundecaprenol Beta-1,4-N-Acetylmannosaminyltransferase, EC 2.4.1.187
   Undecaprenyl diphospho N-acetyl-glucosamine + UDP-N-acetyl-D-mannosamine <=> N-Acetyl-beta-D-mannosaminyl-1,4-N-acetyl-D- glucosaminyldiphosphoundecaprenol + UDP  (cytosol)

assimilatory sulfate reduction II
1. SULFITE-REDUCTASE-FERREDOXIN-RXN, EC 1.8.7.1
   3 H2O + H2S + 6 Oxidized-ferredoxins <=> 6 H+ + Sulfite + 6 Reduced-ferredoxins  (cytosol)

cellulose degradation I (cellulosome)
1. rxn46555_c
   3 H2O + Cellotetraose <=> 4 D-Glucose  (cytosol)